Alanine and aspartate metabolism in Blautia nov ERR2221143
Subsystem of AGORA2 Blautia nov ERR2221143, a genome-scale metabolic model of Blautia nov ERR2221143, version 2.01. It holds 7 reactions and 8 genes.

reaction | equation | compartment | EC | gene rule | PMID
ALAR: Alanine Racemase | L-alanine <-> D-alanine | cytosol | 5.1.1.1 | ERR2221143.contigs.RAST.CDS.3123 | -
ALAALA: D-alanine--D-alanine ligase (EC 6.3.2.4) | 2 D-alanine + ATP -> ADP + D-Alanyl-D-alanine + proton + hydrogenphosphate | cytosol | 6.3.2.4 | - | -
ARGSS: Argininosuccinate Synthase | L-aspartate + ATP + L-citrulline -> AMP + N(omega)-(L-Arginino)succinate + proton + Diphosphate | cytosol | 6.3.4.5 | ERR2221143.contigs.RAST.CDS.1495 | -
ARGSL: Argininosuccinate Lyase | N(omega)-(L-Arginino)succinate <-> L-arginine + Fumarate | cytosol | 4.3.2.1 | ERR2221143.contigs.RAST.CDS.1875 | -
ASNS2: asparagine synthetase | L-aspartate + ATP + Ammonium -> AMP + L-asparagine + proton + Diphosphate | cytosol | 6.3.1.1 | ERR2221143.contigs.RAST.CDS.1544 | -
ASPT: L-aspartase | L-aspartate -> Fumarate + Ammonium | cytosol | 4.3.1.1 | ERR2221143.contigs.RAST.CDS.570 | -
ASPTA: Aspartate Transaminase | 2-Oxoglutarate + L-aspartate <-> L-glutamate + Oxaloacetate | cytosol | 2.6.1.1 | ERR2221143.contigs.RAST.CDS.1065 or ERR2221143.contigs.RAST.CDS.1429 or ERR2221143.contigs.RAST.CDS.2168 | -